BiGGr 1412834_4: Glyoxylate Metabolism
Organism: Escherichia coli FAP1 (genome 1412834.4)
5 reactions and 4 genes.
The model file names no subsystems; reactions are grouped by the subsystem or pathway that their identifiers have in BiGG, VMH, KEGG or MetaCyc, so a group may be only a fragment of its pathway.

reaction | equation | compartment | EC | gene rule | PMID
glycerate kinase | ATP(4-) + D-glycerate → 3-phosphonato-D-glycerate(3-) + ADP(3-) + hydron | cytosol | 2.7.1.31 | CKAPEBPO_00997 | -
glyoxalate carboligase | 2 glyoxylate + hydron → 2-hydroxy-3-oxopropanoate + CO2 | cytosol | 4.1.1.47 | CKAPEBPO_00991 | -
Glycolate dehydrogenase (NAD) | glyoxylate + hydron + NADH(2-) → glycolate + NAD(1-) | cytosol | 1.1.1.26, 1.1.1.29, 1.1.1.79 | CKAPEBPO_04159 or CKAPEBPO_01559 | -
Glycolate dehydrogenase (NADP) | glyoxylate + hydron + NADPH(4-) → glycolate + NADP(3-) | cytosol | 1.1.1.79 | CKAPEBPO_01559 or CKAPEBPO_04159 | -
Dehydroglycine Hydratase | dehydroglycinate + H2O + hydron → glyoxylate + ammonium | cytosol | - | none (spontaneous) | -

Genes: CKAPEBPO_00991, CKAPEBPO_04159, CKAPEBPO_01559, CKAPEBPO_00997